Path2Models BMID000000142473: Carbon fixation pathways in prokaryotes
Organism: Amycolatopsis mediterranei S699
34 reactions and 102 genes.
The model assigns no subsystems; reactions are grouped by the KEGG pathway of their KEGG reaction, so a group may be only a fragment of its pathway. Arrows are two-way because the pipeline did not curate directions.

- ADP + phosphate + succinyl-CoA(5-) <=> CoA + succinate(2-) + ATP in the intracellular. Succinate:CoA ligase (ADP-forming) (EC 6.2.1.4, 6.2.1.5), encoded by AMES_0800 or AMES_0801 or AMES_4514 or AMES_4515.
- H(+) + succinate(2-) + FAD <=> H(+) + FADH2 + fumarate(2-) in the intracellular. Succinate:(acceptor) oxidoreductase (EC 1.3.5.1, 1.3.99.1), encoded by AMES_0847 or AMES_0848 or AMES_0849 or AMES_0850 or AMES_2326 or AMES_2327 or AMES_3184 or AMES_3185 or AMES_3186.
- H2O + fumarate(2-) <=> (S)-malate in the intracellular. (S)-malate hydro-lyase (fumarate-forming) (EC 4.2.1.2), encoded by AMES_2539 or AMES_7168 or AMES_7169 or AMES_7941.
- H(+) + NADH(2-) + oxaloacetate <=> NAD(+) + (S)-malate in the intracellular. (S)-malate:NAD+ oxidoreductase (EC 1.1.1.299, 1.1.1.37, 1.1.1.38), encoded by AMES_4584.
- succinyl-CoA(5-) + (S)-malate <=> (S)-malyl-CoA + succinate(2-) in the intracellular. succinyl-CoA:malate CoA-transferase (EC 2.8.3.-), encoded by AMES_0800 or AMES_0801 or AMES_4514 or AMES_4515.
- acetyl-CoA(4-) + glyoxylate <=> (S)-malyl-CoA in the intracellular. (3S)-3-carboxy-3-hydroxypropanoyl-CoA glyoxylate-lyase (acetyl-CoA-forming) (EC 4.1.3.24), encoded by AMES_0076.
- H(+) + NADH(2-) + acetoacetyl-CoA(4-) <=> (S)-3-hydroxybutanoyl-CoA(4-) + NAD(+) in the intracellular. (S)-3-Hydroxybutanoyl-CoA:NAD+ oxidoreductase (EC 1.1.1.157, 1.1.1.211, 1.1.1.35), encoded by AMES_7775 or AMES_4012 or AMES_4706 or AMES_7170 or AMES_7628 or AMES_8802 or AMES_8889.
- H2O + crotonoyl-CoA(4-) <=> (S)-3-hydroxybutanoyl-CoA(4-) in the intracellular. (S)-3-Hydroxybutanoyl-CoA hydro-lyase (EC 4.2.1.-, 4.2.1.116, 4.2.1.17, 4.2.1.55), encoded by AMES_0540 or AMES_1603 or AMES_2454 or AMES_2530 or AMES_3338 or AMES_3347 or AMES_3811 or AMES_3818 or AMES_4938 or AMES_6276 or AMES_7060 or AMES_7090 or AMES_7775 or AMES_3817.
- H(+) + NADH(2-) + (6R)-5,10-methylenetetrahydrofolate <=> 5-methyltetrahydrofolate(2-) + NAD(+) in the intracellular. 5-methyltetrahydrofolate:NAD+ oxidoreductase (EC 1.5.1.20), encoded by AMES_2300.
- H2O + cis-aconitate(3-) <=> isocitrate(3-) in the intracellular. isocitrate hydro-lyase (cis-aconitate-forming) (EC 4.2.1.3), encoded by AMES_4896.
- CO(2) + 2-oxoglutarate + NADPH <=> NADP(+) + isocitrate(3-) in the intracellular. Isocitrate:NADP+ oxidoreductase (decarboxylating) (EC 1.1.1.42), encoded by AMES_0831.
- H(+) + 3-oxopropanoate + NADPH <=> NADP(+) + 3-hydroxypropanoate in the intracellular. 3-hydroxypropionate:NADP+ oxidoreductase (EC 1.1.1.-, 1.1.1.298), encoded by AMES_6795 or AMES_5265.
- H(+) + malonyl-CoA(5-) + NADPH <=> CoA + 3-oxopropanoate + NADP(+) in the intracellular. 3-oxopropanoate:NADP+ oxidoreductase (CoA-malonylating) (EC 1.2.1.-, 1.2.1.18, 1.2.1.75), encoded by AMES_3012 or AMES_6536.
- (6R)-5,10-methylenetetrahydrofolate + NADP(+) <=> (6R)-5,10-methenyltetrahydrofolate + NADPH in the intracellular. 5,10-methylenetetrahydrofolate:NADP+ oxidoreductase (EC 1.5.1.5), encoded by AMES_0817.
- H2O + (6R)-5,10-methenyltetrahydrofolate <=> H(+) + 10-formyltetrahydrofolate(2-) in the intracellular. 5,10-Methenyltetrahydrofolate 5-hydrolase (decyclizing) (EC 3.5.4.9, 6.3.4.3), encoded by AMES_0817.
- ATP + formate + (6S)-5,6,7,8-tetrahydrofolate <=> 10-formyltetrahydrofolate(2-) + ADP + phosphate in the intracellular. Formate:tetrahydrofolate ligase (ADP-forming) (EC 3.5.4.9, 6.3.4.3), encoded by AMES_0804 or AMES_0805.
- formate + NADP(+) <=> CO(2) + NADPH in the intracellular. formate:NADP+ oxidoreductase (EC 1.2.1.2, 1.2.1.43), encoded by AMES_3169 or AMES_3170 or AMES_4522 or AMES_5664 or AMES_5665.
- 2 H(+) + CO(2) + 2 reduced ferredoxin + succinyl-CoA(5-) <=> CoA + 2 oxidized ferredoxin + 2-oxoglutarate in the intracellular. 2-oxoglutarate:ferredoxin oxidoreductase (decarboxylating) (EC 1.2.7.3), encoded by AMES_0538 or AMES_0539 or AMES_0917 or AMES_2078 or AMES_2148 or AMES_2149 or AMES_6826.
- H(+) + CO(2) + reduced ferredoxin + acetyl-CoA(4-) <=> CoA + oxidized ferredoxin + pyruvate in the intracellular. pyruvate:ferredoxin 2-oxidoreductase (CoA-acetylating) (EC 1.2.7.-, 1.2.7.1), encoded by AMES_0917 or AMES_1971 or AMES_2078 or AMES_2096 or AMES_2149 or AMES_6826 or AMES_7457 or AMES_7458 or AMES_7459 or AMES_9079 or AMES_9080 or AMES_9081.
- pyruvate + ATP + bicarbonate <=> H(+) + oxaloacetate + ADP + phosphate in the intracellular. Pyruvate:carbon-dioxide ligase (ADP-forming) (EC 6.4.1.1), encoded by AMES_1748.
- CoA + citrate + ATP <=> acetyl-CoA(4-) + oxaloacetate + ADP + phosphate in the intracellular. acetyl-CoA:oxaloacetate C-acetyltransferase [(pro-S)-carboxymethyl-forming, ADP-phosphorylating] (EC 2.3.3.8, 4.1.3.6), encoded by AMES_4794 or AMES_8297 or AMES_8322 or AMES_0075 or AMES_7022.
- diphosphate(3-) + AMP + acetyl-CoA(4-) <=> CoA + acetate + ATP in the intracellular. Acetate:CoA ligase (AMP-forming) (EC 6.2.1.1), encoded by AMES_4937 or AMES_5276 or AMES_8684.
- acetyl phosphate(2-) + ADP <=> acetate + ATP in the intracellular. ATP:acetate phosphotransferase (EC 2.7.2.1, 2.7.2.15), encoded by AMES_5404 or AMES_6477.
- CoA + acetoacetyl-CoA(4-) <=> 2 acetyl-CoA(4-) in the intracellular. Acetyl-CoA:acetyl-CoA C-acetyltransferase (EC 2.3.1.16, 2.3.1.9), encoded by AMES_1568 or AMES_2522 or AMES_2527 or AMES_3343 or AMES_3791 or AMES_6848 or AMES_7091 or AMES_7776 or AMES_7986 or AMES_9097.
- H(+) + malonyl-CoA(5-) + ADP + phosphate <=> acetyl-CoA(4-) + ATP + bicarbonate in the intracellular. Acetyl-CoA:carbon-dioxide ligase (ADP-forming) (EC 6.4.1.2), encoded by AMES_0743 or AMES_0931 or AMES_7803.
- H(+) + (S)-methylmalonyl-CoA(5-) + ADP + phosphate <=> ATP + bicarbonate + propionyl-CoA(4-) in the intracellular. Propanoyl-CoA:carbon-dioxide ligase (ADP-forming) (EC 6.4.1.3), encoded by AMES_0943 or AMES_2859.
- glyoxylate + propionyl-CoA(4-) <=> (2R,3S)-β-methylmalyl-CoA in the intracellular. L-erythro-3-Methylmalyl-CoA glyoxylate-lyase (propanoyl-CoA-forming) (EC 4.1.3.24), encoded by AMES_0076.
- acetyl-CoA(4-) + pyruvate <=> (3S)-citramalyl-CoA(5-) in the intracellular. (3S)-citramalyl-CoA pyruvate-lyase (acetyl-CoA-forming) (EC 4.1.3.22, 4.1.3.24, 4.1.3.25), encoded by AMES_0076.
- H(+) + oxaloacetate + phosphate <=> CO(2) + H2O + phosphoenolpyruvate in the intracellular. phosphate:oxaloacetate carboxy-lyase (adding phosphate;phosphoenolpyruvate-forming) (EC 4.1.1.31), encoded by AMES_9115.
- H2O + pyruvate + ATP <=> 2 H(+) + AMP + phosphoenolpyruvate + phosphate in the intracellular. ATP:pyruvate,water phosphotransferase (EC 2.7.9.2), encoded by AMES_5358 or AMES_2442.
- H2O + cis-aconitate(3-) <=> citrate in the intracellular. citrate hydro-lyase (cis-aconitate-forming) (EC 4.2.1.3, 4.2.1.4), encoded by AMES_4896.
- succinyl-CoA(5-) <=> (R)-methylmalonyl-CoA(5-) in the intracellular. (R)-Methylmalonyl-CoA CoA-carbonylmutase (EC 5.4.99.2), encoded by AMES_0910 or AMES_0911 or AMES_2471.
- (R)-methylmalonyl-CoA(5-) <=> (S)-methylmalonyl-CoA(5-) in the intracellular. Methylmalonyl-CoA epimerase (EC 5.1.99.1), encoded by AMES_1567.
- H2O + acryloyl-CoA(4-) <=> 3-hydroxypropanoyl-CoA(4-) in the intracellular. 3-Hydroxypropionyl-CoA hydro-lyase (EC 4.2.1.116, 4.2.1.17), encoded by AMES_0540 or AMES_1603 or AMES_2454 or AMES_2530 or AMES_3338 or AMES_3347 or AMES_3811 or AMES_3818 or AMES_4938 or AMES_6276 or AMES_7060 or AMES_7090 or AMES_7775.

Genes: AMES_4937, AMES_5276, AMES_8684, AMES_0538, AMES_0539, AMES_0917, AMES_2078, AMES_2148, AMES_2149, AMES_6826, AMES_0800, AMES_0801, AMES_4514, AMES_4515, AMES_2539, AMES_7168, AMES_7169, AMES_7941, AMES_4896, AMES_4584, AMES_1748, AMES_7775, AMES_4012, AMES_4706, AMES_7170, AMES_7628, AMES_8802, AMES_8889, AMES_0540, AMES_1603, AMES_2454, AMES_2530, AMES_3338, AMES_3347, AMES_3811, AMES_3818, AMES_4938, AMES_6276, AMES_7060, AMES_7090, AMES_3817, AMES_1568, AMES_2522, AMES_2527, AMES_3343, AMES_3791, AMES_6848, AMES_7091, AMES_7776, AMES_7986, AMES_9097, AMES_6795, AMES_5265, AMES_0910, AMES_0911, AMES_2471, AMES_1567, AMES_0943, AMES_2859, AMES_5404, AMES_6477, AMES_0831, AMES_5358, AMES_2442, AMES_0743, AMES_0931, AMES_7803, AMES_0076, AMES_3012, AMES_6536, AMES_0847, AMES_0848, AMES_0849, AMES_0850, AMES_2326, AMES_2327, AMES_3184, AMES_3185, AMES_3186, AMES_2300, AMES_0817, AMES_0804, AMES_0805, AMES_1971, AMES_2096, AMES_7457, AMES_7458, AMES_7459, AMES_9079, AMES_9080, AMES_9081, AMES_4794, AMES_8297, AMES_8322, AMES_0075, AMES_7022, AMES_9115, AMES_3169, AMES_3170, AMES_4522, AMES_5664, AMES_5665